Pathway: Carbon metabolism - Cobetia amphilecti
KEGG pathway camh01200
Organism: Cobetia amphilecti (Prokaryotes > Bacteria > other Gammaproteobacteria > Cobetia)
The steps and any description are KEGG's general ones. This genome's genes are matched to them by orthology.
Class: Pathway map

[Pentose phosphate pathway (Pentose phosphate cycle) (module M00004, complete in this genome)]
Step 1: beta-D-Glucose 6-phosphate => D-Glucono-1,5-lactone 6-phosphate. beta-D-Glucose 6-phosphate + NADP+ <=> D-Glucono-1,5-lactone 6-phosphate + NADPH + H+ (R02736, EC 1.1.1.363, 1.1.1.49). Catalysed by glucose-6-phosphate 1-dehydrogenase: zwf (LCW13_03875). Alternatively: beta-D-Glucose 6-phosphate + NAD+ <=> D-Glucono-1,5-lactone 6-phosphate + NADH + H+ (R10907, EC 1.1.1.363). Catalysed by glucose-6-phosphate 1-dehydrogenase: zwf.
Step 2: D-Glucono-1,5-lactone 6-phosphate => 6-Phospho-D-gluconate. D-Glucono-1,5-lactone 6-phosphate + H2O <=> 6-Phospho-D-gluconate (R02035, EC 3.1.1.31). Catalysed by 6-phosphogluconolactonase: pgl (LCW13_03880).
Step 3: 6-Phospho-D-gluconate => D-Ribulose 5-phosphate. 6-Phospho-D-gluconate + NADP+ <=> D-Ribulose 5-phosphate + CO2 + NADPH + H+ (R01528, EC 1.1.1.44). Catalysed by 6-phosphogluconate dehydrogenase: gnd (LCW13_01855). Alternatively: 6-Phospho-D-gluconate + NAD+ <=> D-Ribulose 5-phosphate + CO2 + NADH + H+ (R10221, EC 1.1.1.343). Catalysed by 6-phosphogluconate dehydrogenase: gnd.
Step 4: D-Ribulose 5-phosphate <=> D-Xylulose 5-phosphate (R01529, EC 5.1.3.1). Catalysed by ribulose-phosphate 3-epimerase: rpe (LCW13_03170).
Step 5: From the product of step 3: D-Ribulose 5-phosphate <=> D-Ribose 5-phosphate. D-Ribose 5-phosphate <=> D-Ribulose 5-phosphate (R01056, EC 5.3.1.6). Catalysed by ribose 5-phosphate isomerase A: rpiA (LCW13_00115).
Step 6: D-Ribose 5-phosphate + D-Xylulose 5-phosphate <=> Sedoheptulose 7-phosphate + D-Glyceraldehyde 3-phosphate. Sedoheptulose 7-phosphate + D-Glyceraldehyde 3-phosphate <=> D-Ribose 5-phosphate + D-Xylulose 5-phosphate (R01641, EC 2.2.1.1). Catalysed by transketolase: tkt (LCW13_16840).
Step 7: Sedoheptulose 7-phosphate + D-Glyceraldehyde 3-phosphate <=> D-Erythrose 4-phosphate + D-Fructose 6-phosphate (R08575, EC 2.2.1.2). Catalysed by transaldolase: tal (LCW13_02830).
Step 8: D-Erythrose 4-phosphate + D-Xylulose 5-phosphate <=> D-Fructose 6-phosphate + D-Glyceraldehyde 3-phosphate. D-Fructose 6-phosphate + D-Glyceraldehyde 3-phosphate <=> D-Erythrose 4-phosphate + D-Xylulose 5-phosphate (R01067, EC 2.2.1.1). Catalysed by transketolase: tkt.
Step 9: D-Fructose 6-phosphate <=> alpha-D-Glucose 6-phosphate. alpha-D-Glucose 6-phosphate <=> D-Fructose 6-phosphate (R13199, EC 5.3.1.9). Catalysed by glucose-6-phosphate isomerase: pgi (LCW13_05350), pgi (LCW13_13235).
Step 10: alpha-D-Glucose 6-phosphate <=> beta-D-Glucose 6-phosphate (R02739, EC 5.3.1.9). Catalysed by glucose-6-phosphate isomerase: pgi.

[Glycolysis (Embden-Meyerhof pathway), glucose => pyruvate (module M00001, complete in this genome)]
Step 1: alpha-D-Glucose => alpha-D-Glucose 6-phosphate. ATP + alpha-D-Glucose <=> ADP + alpha-D-Glucose 6-phosphate (R01786, EC 2.7.1.2). Catalysed by glucokinase: glk (LCW13_13225).
Step 2: alpha-D-Glucose 6-phosphate <=> D-Fructose 6-phosphate. Reaction R13199 (pgi), as in step 9 of module M00004.
Step 3: D-Fructose 6-phosphate => D-Fructose 1,6-bisphosphate. ATP + D-Fructose 6-phosphate <=> ADP + D-Fructose 1,6-bisphosphate (R00756, EC 2.7.1.11). Catalysed by ATP-dependent phosphofructokinase / diphosphate-dependent phosphofructokinase: LCW13_04200.
Step 4: D-Fructose 1,6-bisphosphate <=> Glycerone phosphate + D-Glyceraldehyde 3-phosphate (R01068, EC 4.1.2.13). Catalysed by fructose-bisphosphate aldolase, class II: fba (LCW13_16855).
Step 5: Glycerone phosphate <=> D-Glyceraldehyde 3-phosphate. D-Glyceraldehyde 3-phosphate <=> Glycerone phosphate (R01015, EC 5.3.1.1). Catalysed by triosephosphate isomerase (TIM): tpiA (LCW13_00825).
Step 6: D-Glyceraldehyde 3-phosphate <=> 3-Phospho-D-glyceroyl phosphate. D-Glyceraldehyde 3-phosphate + Orthophosphate + NAD+ <=> 3-Phospho-D-glyceroyl phosphate + NADH + H+ (R01061, EC 1.2.1.12). Catalysed by glyceraldehyde 3-phosphate dehydrogenase (phosphorylating): LCW13_04400, gap (LCW13_13215).
Step 7: 3-Phospho-D-glyceroyl phosphate <=> 3-Phospho-D-glycerate. ATP + 3-Phospho-D-glycerate <=> ADP + 3-Phospho-D-glyceroyl phosphate (R01512, EC 2.7.2.3). Catalysed by phosphoglycerate kinase: LCW13_16850.
Step 8: 3-Phospho-D-glycerate <=> 2-Phospho-D-glycerate. 2-Phospho-D-glycerate <=> 3-Phospho-D-glycerate (R01518, EC 5.4.2.11, 5.4.2.12). Catalysed by 2,3-bisphosphoglycerate-independent phosphoglycerate mutase: gpmI (LCW13_00170); 2,3-bisphosphoglycerate-dependent phosphoglycerate mutase: LCW13_07775.
Step 9: 2-Phospho-D-glycerate <=> Phosphoenolpyruvate. 2-Phospho-D-glycerate <=> Phosphoenolpyruvate + H2O (R00658, EC 4.2.1.11). Catalysed by enolase 1/2/3: eno (LCW13_15295).
Step 10: Phosphoenolpyruvate => Pyruvate. ATP + Pyruvate <=> ADP + Phosphoenolpyruvate (R00200, EC 2.7.1.40). Catalysed by pyruvate kinase: pyk (LCW13_04340).

[Citrate cycle (TCA cycle, Krebs cycle) (module M00009, complete in this genome)]
Step 1: Acetyl-CoA + Oxaloacetate <=> Citrate. Citrate + CoA <=> Acetyl-CoA + H2O + Oxaloacetate (R00351, EC 2.3.3.1, 2.3.3.5). Catalysed by citrate synthase: gltA (LCW13_02625); 2-methylcitrate synthase: prpC (LCW13_02930).
Step 2: Citrate => Isocitrate. Citrate <=> cis-Aconitate + H2O (R01325, EC 4.2.1.3). Catalysed by aconitate hydratase: acnA (LCW13_15660); aconitate hydratase 2 / 2-methylisocitrate dehydratase: acnB (LCW13_12430). Then: Isocitrate <=> cis-Aconitate + H2O (R01900, EC 4.2.1.3). Catalysed by aconitate hydratase: acnA; aconitate hydratase 2 / 2-methylisocitrate dehydratase: acnB. Alternatively: Citrate <=> Isocitrate (R01324, EC 4.2.1.3). Catalysed by aconitate hydratase: acnA; aconitate hydratase 2 / 2-methylisocitrate dehydratase: acnB.
Step 3: Isocitrate => 2-Oxoglutarate. Isocitrate + NADP+ <=> Oxalosuccinate + NADPH + H+ (R01899, EC 1.1.1.42). Catalysed by isocitrate dehydrogenase: icd (LCW13_13630). Then: Oxalosuccinate <=> 2-Oxoglutarate + CO2 (R00268, EC 1.1.1.42). Catalysed by isocitrate dehydrogenase: icd. Alternatively: Isocitrate + NADP+ <=> 2-Oxoglutarate + CO2 + NADPH + H+ (R00267, EC 1.1.1.42). Catalysed by isocitrate dehydrogenase: icd.
Step 4: 2-Oxoglutarate + Enzyme N6-(lipoyl)lysine => [Dihydrolipoyllysine-residue succinyltransferase] S-succinyldihydrolipoyllysine. 2-Oxoglutarate + Thiamin diphosphate <=> 3-Carboxy-1-hydroxypropyl-ThPP + CO2 (R00621, EC 1.2.4.2). Catalysed by 2-oxoglutarate dehydrogenase E1 component: LCW13_02650. Then: 3-Carboxy-1-hydroxypropyl-ThPP + Enzyme N6-(lipoyl)lysine <=> [Dihydrolipoyllysine-residue succinyltransferase] S-succinyldihydrolipoyllysine + Thiamin diphosphate (R03316, EC 1.2.4.2). Catalysed by 2-oxoglutarate dehydrogenase E1 component: LCW13_02650. Alternatively: 2-Oxoglutarate + Enzyme N6-(lipoyl)lysine <=> [Dihydrolipoyllysine-residue succinyltransferase] S-succinyldihydrolipoyllysine + CO2 (R01700, EC 1.2.4.2). Catalysed by 2-oxoglutarate dehydrogenase E1 component: LCW13_02650.
Step 5: [Dihydrolipoyllysine-residue succinyltransferase] S-succinyldihydrolipoyllysine => Succinyl-CoA + Enzyme N6-(dihydrolipoyl)lysine. Succinyl-CoA + Enzyme N6-(dihydrolipoyl)lysine <=> CoA + [Dihydrolipoyllysine-residue succinyltransferase] S-succinyldihydrolipoyllysine (R02570, EC 2.3.1.61). Catalysed by 2-oxoglutarate dehydrogenase E2 component (dihydrolipoamide succinyltransferase): odhB (LCW13_02655).
Step 6: Enzyme N6-(dihydrolipoyl)lysine => Enzyme N6-(lipoyl)lysine. Enzyme N6-(dihydrolipoyl)lysine + NAD+ <=> Enzyme N6-(lipoyl)lysine + NADH + H+ (R07618, EC 1.8.1.4). Catalysed by dihydrolipoyl dehydrogenase: lpdA (LCW13_02660), LCW13_06195.
Step 7: Succinyl-CoA <=> Succinate. ATP + Succinate + CoA <=> ADP + Orthophosphate + Succinyl-CoA (R00405, EC 6.2.1.5). Catalysed by succinyl-CoA synthetase alpha subunit: sucD (LCW13_02670); succinyl-CoA synthetase beta subunit: sucC (LCW13_02665). Alternatively: Succinyl-CoA + Acetate <=> Acetyl-CoA + Succinate (R10343, EC 2.8.3.18). Catalysed by succinyl-CoA:acetate CoA-transferase: LCW13_11595.
Step 8: Succinate <=> Fumarate. Quinone + Succinate <=> Hydroquinone + Fumarate (R02164, EC 1.3.5.1). Catalysed by succinate dehydrogenase flavoprotein subunit: sdhA (LCW13_02640); succinate dehydrogenase iron-sulfur subunit: LCW13_02645; succinate dehydrogenase cytochrome b subunit: sdhC (LCW13_02630); succinate dehydrogenase membrane anchor subunit: sdhD (LCW13_02635).
Step 9: Fumarate <=> (S)-Malate. (S)-Malate <=> Fumarate + H2O (R01082, EC 4.2.1.2). Catalysed by fumarate hydratase, class I: LCW13_09695; fumarate hydratase, class II: LCW13_12055.
Step 10: (S)-Malate => Oxaloacetate. (S)-Malate + Quinone <=> Oxaloacetate + Hydroquinone (R00361, EC 1.1.5.4). Catalysed by malate dehydrogenase (quinone): LCW13_13315.

[Methylcitrate cycle (module M00982, complete in this genome)]
Step 1: Oxaloacetate + Propanoyl-CoA <=> 2-Methylcitrate. 2-Methylcitrate + CoA <=> Propanoyl-CoA + Oxaloacetate + H2O (R00931, EC 2.3.3.5). Catalysed by 2-methylcitrate synthase: prpC.
Step 2: 2-Methylcitrate => 2-Methyl-trans-aconitate. 2-Methylcitrate <=> 2-Methyl-trans-aconitate + H2O (R11263, EC 4.2.1.117). Catalysed by 2-methylcitrate dehydratase (2-methyl-trans-aconitate forming): acnD (LCW13_02935).
Step 3: 2-Methyl-trans-aconitate <=> (Z)-But-2-ene-1,2,3-tricarboxylate (R11264, EC 5.3.3.-). Catalysed by 2-methylaconitate isomerase: prpF (LCW13_02940).
- Alternative to steps 2-3: 2-Methylcitrate => (Z)-But-2-ene-1,2,3-tricarboxylate. 2-Methylcitrate <=> (Z)-But-2-ene-1,2,3-tricarboxylate + H2O (R04424, EC 4.2.1.79). Catalysed by 2-methylcitrate dehydratase: LCW13_02945.
Step 4: (Z)-But-2-ene-1,2,3-tricarboxylate <=> (2S,3R)-3-Hydroxybutane-1,2,3-tricarboxylate. (2S,3R)-3-Hydroxybutane-1,2,3-tricarboxylate <=> (Z)-But-2-ene-1,2,3-tricarboxylate + H2O (R04425, EC 4.2.1.99). Catalysed by aconitate hydratase 2 / 2-methylisocitrate dehydratase: acnB; aconitate hydratase A / 2-methylisocitrate dehydratase: acnA.
Step 5: (2S,3R)-3-Hydroxybutane-1,2,3-tricarboxylate <=> Succinate. (2S,3R)-3-Hydroxybutane-1,2,3-tricarboxylate <=> Pyruvate + Succinate (R00409, EC 4.1.3.30). Catalysed by isocitrate/methylisocitrate lyase: aceA (LCW13_13675); methylisocitrate lyase: prpB (LCW13_02925).
Step 6: Succinate <=> Fumarate. Reaction R02164 (sdhA, LCW13_02645, sdhC, sdhD), as in step 8 of module M00009.
Step 7: Fumarate <=> (S)-Malate. Reaction R01082 (LCW13_09695, LCW13_12055), as in step 9 of module M00009.
Step 8: (S)-Malate => Oxaloacetate. Reaction R00361 (LCW13_13315), as in step 10 of module M00009.

[Entner-Doudoroff pathway, glucose-6P => glyceraldehyde-3P + pyruvate (module M00008, complete in this genome)]
Step 1: beta-D-Glucose 6-phosphate => D-Glucono-1,5-lactone 6-phosphate. Reaction R02736 (zwf), as in step 1 of module M00004.
Step 2: D-Glucono-1,5-lactone 6-phosphate => 6-Phospho-D-gluconate. Reaction R02035 (pgl), as in step 2 of module M00004.
Step 3: 6-Phospho-D-gluconate => 2-Dehydro-3-deoxy-6-phospho-D-gluconate. 6-Phospho-D-gluconate <=> 2-Dehydro-3-deoxy-6-phospho-D-gluconate + H2O (R02036, EC 4.2.1.12). Catalysed by phosphogluconate dehydratase: edd (LCW13_13220).
Step 4: 2-Dehydro-3-deoxy-6-phospho-D-gluconate <=> D-Glyceraldehyde 3-phosphate + Pyruvate (R05605, EC 4.1.2.14). Catalysed by 2-dehydro-3-deoxyphosphogluconate aldolase / (4S)-4-hydroxy-2-oxoglutarate aldolase: LCW13_03885.

[Glycine cleavage system (module M00621, complete in this genome)]
Step 1: Glycine + Lipoylprotein <=> [Protein]-S8-aminomethyldihydrolipoyllysine + CO2 (R03425, EC 1.4.4.2). Catalysed by glycine cleavage system P protein (glycine dehydrogenase): gcvP (LCW13_06275).
Step 2: [Protein]-S8-aminomethyldihydrolipoyllysine + Tetrahydrofolate <=> Dihydrolipoylprotein + 5,10-Methylenetetrahydrofolate + Ammonia (R04125, EC 2.1.2.10). Catalysed by glycine cleavage system T protein (aminomethyltransferase): gcvT (LCW13_06290), LCW13_07430.
Step 3: Dihydrolipoylprotein => Lipoylprotein. Dihydrolipoylprotein + NAD+ <=> Lipoylprotein + NADH + H+ (R03815, EC 1.8.1.4). Catalysed by dihydrolipoyl dehydrogenase: lpdA, LCW13_06195.
Step 4: From the substrate of step 2: Glycine + Tetrahydrofolate => Ammonia + 5,10-Methylenetetrahydrofolate. Glycine + Tetrahydrofolate + NAD+ <=> 5,10-Methylenetetrahydrofolate + Ammonia + CO2 + NADH + H+ (R01221, EC 1.4.1.27). Catalysed by glycine cleavage system P protein (glycine dehydrogenase): gcvP; dihydrolipoyl dehydrogenase: lpdA, LCW13_06195; glycine cleavage system T protein (aminomethyltransferase): gcvT, LCW13_07430; glycine cleavage system H protein: gcvH (LCW13_06280).

[Serine biosynthesis, glycerate-3P => serine (module M00020, complete in this genome)]
Step 1: 3-Phospho-D-glycerate => 3-Phosphonooxypyruvate. 3-Phospho-D-glycerate + NAD+ <=> 3-Phosphonooxypyruvate + NADH + H+ (R01513, EC 1.1.1.95). Catalysed by D-3-phosphoglycerate dehydrogenase / 2-oxoglutarate reductase: serA (LCW13_00230).
Step 2: 3-Phosphonooxypyruvate => O-Phospho-L-serine. O-Phospho-L-serine + 2-Oxoglutarate <=> 3-Phosphonooxypyruvate + L-Glutamate (R04173, EC 2.6.1.52). Catalysed by phosphoserine aminotransferase: serC (LCW13_13395).
Step 3: O-Phospho-L-serine => L-Serine. O-Phospho-L-serine + H2O <=> L-Serine + Orthophosphate (R00582, EC 3.1.3.3). Catalysed by phosphoserine phosphatase: serB (LCW13_05370).

[Cysteine biosynthesis, serine => cysteine (module M00021, complete in this genome)]
Step 1: L-Serine => O-Acetyl-L-serine. L-Serine + Acetyl-CoA <=> O-Acetyl-L-serine + CoA (R00586, EC 2.3.1.30). Catalysed by serine O-acetyltransferase: cysE (LCW13_14455).
Step 2: O-Acetyl-L-serine + Hydrogen sulfide => L-Cysteine. O-Acetyl-L-serine + Hydrogen sulfide <=> L-Cysteine + Acetate (R00897, EC 2.5.1.47). Catalysed by cysteine synthase: cysK (LCW13_02795), LCW13_14045.

[Glyoxylate cycle (module M00012, partly present)]
Step 1: Acetyl-CoA + Oxaloacetate <=> Citrate. Reaction R00351 (gltA, prpC), as in step 1 of module M00009.
Step 2: Citrate => cis-Aconitate. Reaction R01325 (acnA, acnB), as in step 2 of module M00009.
Step 3: cis-Aconitate => Isocitrate. Reaction R01900 (acnA, acnB), as in step 2 of module M00009.
Step 4: Isocitrate => Glyoxylate. Isocitrate <=> Succinate + Glyoxylate (R00479, EC 4.1.3.1). Catalysed by isocitrate/methylisocitrate lyase: aceA.
Step 5: Acetyl-CoA + Glyoxylate <=> (S)-Malate. (S)-Malate + CoA <=> Acetyl-CoA + H2O + Glyoxylate (R00472, EC 2.3.3.9). Catalysed by malate synthase: LCW13_00485.
Step 6: (S)-Malate <=> Oxaloacetate. Reaction R00342. No gene is listed for this step.

[C4-dicarboxylic acid cycle, phosphoenolpyruvate carboxykinase type (module M00170, partly present)]
Step 1: Phosphoenolpyruvate => Oxaloacetate. Orthophosphate + Oxaloacetate <=> H2O + Phosphoenolpyruvate + CO2 (R00345, EC 4.1.1.31). Catalysed by phosphoenolpyruvate carboxylase: ppc (LCW13_04795).
Step 2: Oxaloacetate <=> L-Aspartate. Reaction R00355. No gene is listed for this step.
Step 3: L-Aspartate <=> Oxaloacetate. Reaction R00355. No gene is listed for this step.
Step 4: Oxaloacetate => Phosphoenolpyruvate. ATP + Oxaloacetate <=> ADP + Phosphoenolpyruvate + CO2 (R00341, EC 4.1.1.49). Catalysed by phosphoenolpyruvate carboxykinase (ATP): LCW13_12835.

[Further reactions]
- Acetyl-CoA => Malonyl-CoA. ATP + Acetyl-CoA + HCO3- <=> ADP + Orthophosphate + Malonyl-CoA (R00742, EC 6.4.1.2). Catalysed by acetyl-CoA carboxylase, biotin carboxylase subunit: accC (LCW13_04160); acetyl-CoA carboxylase carboxyl transferase subunit alpha: accA (LCW13_15510); acetyl-CoA carboxylase carboxyl transferase subunit beta: accD (LCW13_05195); acetyl-CoA carboxylase biotin carboxyl carrier protein: accB (LCW13_04165).
- 3-Hydroxypropionyl-CoA => Propenoyl-CoA. 3-Hydroxypropionyl-CoA <=> Propenoyl-CoA + H2O (R03045, EC 4.2.1.17). Catalysed by 3-hydroxyacyl-CoA dehydrogenase / enoyl-CoA hydratase / 3-hydroxybutyryl-CoA epimerase / enoyl-CoA isomerase: fadB (LCW13_03070).
- Crotonoyl-CoA <=> (S)-3-Hydroxybutanoyl-CoA. (S)-3-Hydroxybutanoyl-CoA <=> Crotonoyl-CoA + H2O (R03026, EC 4.2.1.17). Catalysed by 3-hydroxyacyl-CoA dehydrogenase / enoyl-CoA hydratase / 3-hydroxybutyryl-CoA epimerase / enoyl-CoA isomerase: fadB.
- (S)-3-Hydroxybutanoyl-CoA <=> Acetoacetyl-CoA. (S)-3-Hydroxybutanoyl-CoA + NAD+ <=> Acetoacetyl-CoA + NADH + H+ (R01975, EC 1.1.1.35). Catalysed by 3-hydroxyacyl-CoA dehydrogenase / enoyl-CoA hydratase / 3-hydroxybutyryl-CoA epimerase / enoyl-CoA isomerase: fadB.
- Acetoacetyl-CoA <=> Acetyl-CoA. 2 Acetyl-CoA <=> CoA + Acetoacetyl-CoA (R00238, EC 2.3.1.9). Catalysed by acetyl-CoA C-acetyltransferase: LCW13_00880, LCW13_02860.
- Pyruvate => Phosphoenolpyruvate. ATP + Pyruvate + H2O <=> AMP + Phosphoenolpyruvate + Orthophosphate (R00199, EC 2.7.9.2). Catalysed by pyruvate, water dikinase: ppsA (LCW13_12450).
- Acetoacetyl-CoA <=> (R)-3-Hydroxybutanoyl-CoA. (R)-3-Hydroxybutanoyl-CoA + NADP+ <=> Acetoacetyl-CoA + NADPH + H+ (R01977, EC 1.1.1.36). Catalysed by acetoacetyl-CoA reductase: phbB (LCW13_15990).
- D-Erythrose 4-phosphate + Glycerone phosphate => Sedoheptulose 1,7-bisphosphate. Sedoheptulose 1,7-bisphosphate <=> Glycerone phosphate + D-Erythrose 4-phosphate (R01829, EC 4.1.2.13). Catalysed by fructose-bisphosphate aldolase, class II: fba.
- Pyruvate => Oxaloacetate. ATP + Pyruvate + HCO3- <=> ADP + Orthophosphate + Oxaloacetate (R00344, EC 6.4.1.1). Catalysed by pyruvate carboxylase subunit A: LCW13_04305; pyruvate carboxylase subunit B: oadA (LCW13_04310).
- Hydrogen peroxide => Oxygen. 2 Hydrogen peroxide <=> Oxygen + 2 H2O (R00009, EC 1.11.1.6). Catalysed by catalase: katE (LCW13_02765), LCW13_02770, LCW13_10515.
- Glycine => L-Serine. 5,10-Methylenetetrahydrofolate + Glycine + H2O <=> Tetrahydrofolate + L-Serine (R00945, EC 2.1.2.1). Catalysed by glycine hydroxymethyltransferase: LCW13_02330, LCW13_12975.
- Hydroxypyruvate => D-Glycerate. D-Glycerate + NAD+ <=> Hydroxypyruvate + NADH + H+ (R01388, EC 1.1.1.29). Catalysed by glycerate dehydrogenase: LCW13_08780.
- (S)-Malate <=> Pyruvate. (S)-Malate + NAD+ <=> Pyruvate + CO2 + NADH + H+ (R00214, EC 1.1.1.38). Catalysed by malate dehydrogenase (oxaloacetate-decarboxylating): LCW13_15665.
- Acetyl phosphate <=> Acetyl-CoA. Acetyl-CoA + Orthophosphate <=> CoA + Acetyl phosphate (R00230, EC 2.3.1.8). Catalysed by phosphate acetyltransferase: pta (LCW13_12700).
- Acetate => Acetyl-CoA. ATP + Acetate + CoA <=> AMP + Diphosphate + Acetyl-CoA (R00235, EC 6.2.1.1). Catalysed by acetyl-CoA synthetase: LCW13_02870, acs (LCW13_14670).
- 10-Formyltetrahydrofolate => 5,10-Methenyltetrahydrofolate. 5,10-Methenyltetrahydrofolate + H2O <=> 10-Formyltetrahydrofolate + H+ (R01655, EC 3.5.4.9). Catalysed by methylenetetrahydrofolate dehydrogenase (NADP+) / methenyltetrahydrofolate cyclohydrolase: folD (LCW13_12385).
- 5,10-Methenyltetrahydrofolate => 5,10-Methylenetetrahydrofolate. 5,10-Methylenetetrahydrofolate + NADP+ <=> 5,10-Methenyltetrahydrofolate + NADPH (R01220, EC 1.5.1.5). Catalysed by methylenetetrahydrofolate dehydrogenase (NADP+) / methenyltetrahydrofolate cyclohydrolase: folD.
- 5,10-Methylenetetrahydrofolate => 5-Methyltetrahydrofolate. 5-Methyltetrahydrofolate + NAD+ <=> 5,10-Methylenetetrahydrofolate + NADH + H+ (R07168, EC 1.5.1.54). Catalysed by methylenetetrahydrofolate reductase (NADH): LCW13_11200, metF (LCW13_16795).
- 3-Oxopropanoate => Acetyl-CoA. 3-Oxopropanoate + CoA + NAD+ <=> Acetyl-CoA + CO2 + NADH + H+ (R00705, EC 1.2.1.18, 1.2.1.27). Catalysed by malonate-semialdehyde dehydrogenase (acetylating) / methylmalonate-semialdehyde dehydrogenase: LCW13_06955, LCW13_07620, LCW13_10555, LCW13_12495.
- 3-Oxopropanoate => Acetyl-CoA. 3-Oxopropanoate + CoA + NADP+ <=> Acetyl-CoA + CO2 + NADPH + H+ (R00706, EC 1.2.1.18). Catalysed by malonate-semialdehyde dehydrogenase (acetylating) / methylmalonate-semialdehyde dehydrogenase: LCW13_06955, LCW13_07620, LCW13_10555, LCW13_12495.
- Glycerone => Glycerone phosphate. ATP + Glycerone <=> ADP + Glycerone phosphate (R01011, EC 2.7.1.29). Catalysed by triose/dihydroxyacetone kinase / FAD-AMP lyase (cyclizing): LCW13_12720.
- (S)-Malate <=> Pyruvate + CO2. (S)-Malate + NADP+ <=> Pyruvate + CO2 + NADPH + H+ (R00216, EC 1.1.1.40). Catalysed by malate dehydrogenase (oxaloacetate-decarboxylating)(NADP+): LCW13_15365.
- D-Ribose 5-phosphate <=> 5-Phospho-alpha-D-ribose 1-diphosphate. ATP + D-Ribose 5-phosphate <=> AMP + 5-Phospho-alpha-D-ribose 1-diphosphate (R01049, EC 2.7.6.1). Catalysed by ribose-phosphate pyrophosphokinase: LCW13_03335.
- Pyruvate => Acetyl-CoA. Pyruvate + CoA + NAD+ <=> Acetyl-CoA + CO2 + NADH + H+ (R00209, EC 1.2.1.104). Catalysed by pyruvate dehydrogenase E1 component: aceE (LCW13_14725); dihydrolipoyl dehydrogenase: lpdA, LCW13_06195; pyruvate dehydrogenase E2 component (dihydrolipoyllysine-residue acetyltransferase): aceF (LCW13_14720).
- Crotonoyl-CoA => Butanoyl-CoA. Butanoyl-CoA + NAD+ <=> Crotonoyl-CoA + NADH + H+ (R01171, EC 1.3.1.44). Catalysed by enoyl-[acyl-carrier protein] reductase / trans-2-enoyl-CoA reductase (NAD+): LCW13_14330.
- 2-Oxoglutarate => Succinyl-CoA. 2-Oxoglutarate + CoA + NAD+ <=> Succinyl-CoA + CO2 + NADH + H+ (R08549, EC 1.2.1.105). Catalysed by 2-oxoglutarate dehydrogenase E1 component: LCW13_02650; dihydrolipoyl dehydrogenase: lpdA, LCW13_06195; 2-oxoglutarate dehydrogenase E2 component (dihydrolipoamide succinyltransferase): odhB.
- alpha-D-Glucose 6-phosphate <=> beta-D-Fructose 6-phosphate (R02740, EC 5.3.1.9). Catalysed by glucose-6-phosphate isomerase: pgi.
- L-Serine => Ammonia + Pyruvate. L-Serine <=> Pyruvate + Ammonia (R00220, EC 4.3.1.17, 4.3.1.19). Catalysed by L-serine dehydratase: LCW13_14970; threonine dehydratase: ilvA (LCW13_00120), LCW13_13570.
- Formate => CO2. Formate + NAD+ <=> H+ + CO2 + NADH (R00519, EC 1.17.1.9). Catalysed by formate dehydrogenase major subunit: LCW13_02265, LCW13_08540; formate dehydrogenase iron-sulfur subunit: fdh3B (LCW13_08535); formate dehydrogenase subunit gamma: LCW13_08530; formate dehydrogenase beta subunit: LCW13_02260.
- D-Gluconic acid => 6-Phospho-D-gluconate. ATP + D-Gluconic acid <=> ADP + 6-Phospho-D-gluconate (R01737, EC 2.7.1.12). Catalysed by gluconokinase: LCW13_14070.
- Formaldehyde => Formate. S-Formylglutathione + H2O <=> Formate + Glutathione (R00527, EC 3.1.2.12). Catalysed by S-formylglutathione hydrolase: fghA (LCW13_02200).
- Formaldehyde => Formate. Formaldehyde + NAD+ + H2O <=> Formate + NADH + H+ (R00604, EC 1.2.1.46). Catalysed by glutathione-independent formaldehyde dehydrogenase: fdhA (LCW13_12225).
- Formaldehyde => Formate. S-(Hydroxymethyl)glutathione + NAD+ <=> S-Formylglutathione + NADH + H+ (R06983, EC 1.1.1.284). Catalysed by S-(hydroxymethyl)glutathione dehydrogenase / alcohol dehydrogenase: LCW13_02195.

[Modules complete in this genome]
- Serine biosynthesis, glycerate-3P => serine (M00020)
- Cysteine biosynthesis, serine => cysteine (M00021)
- Citrate cycle, first carbon oxidation, oxaloacetate => 2-oxoglutarate (M00010)
- Citrate cycle, second carbon oxidation, 2-oxoglutarate => oxaloacetate (M00011)
- Glycolysis, core module involving three-carbon compounds (M00002)
- Pentose phosphate pathway (Pentose phosphate cycle) (M00004)
- PRPP biosynthesis, ribose-5P => PRPP (M00005)
- Pentose phosphate pathway, oxidative phase, glucose-6P => ribulose-5P (M00006)
- Glycolysis (Embden-Meyerhof pathway), glucose => pyruvate (M00001)
- Pentose phosphate pathway, non-oxidative phase, fructose-6P => ribose-5P (M00007)
- Entner-Doudoroff pathway, glucose-6P => glyceraldehyde-3P + pyruvate (M00008)
- Citrate cycle (TCA cycle, Krebs cycle) (M00009)
- Glycine cleavage system (M00621)
- Pyruvate oxidation, pyruvate => acetyl-CoA (M00307)
- Methylcitrate cycle (M00982)
